# Metabolic pathways - Hydrocarboniclastica marina (part 6 of 8)
KEGG pathway hmi01100
Organism: Hydrocarboniclastica marina (Prokaryotes > Bacteria > other Gammaproteobacteria > Hydrocarboniclastica)
Derived from the reference map by orthology, which does not show that the pathway is active here.

## Further reactions
* L-Tyrosine <=> 3-(4-Hydroxyphenyl)pyruvate. L-Tyrosine + 2-Oxoglutarate <=> 3-(4-Hydroxyphenyl)pyruvate + L-Glutamate (R00734, EC 2.6.1.1, 2.6.1.9). Catalysed by aspartate aminotransferase: soil367_07335; histidinol-phosphate aminotransferase: soil367_07270, soil367_11790.
* 3-Oxopropanoate <=> Acetyl-CoA. 3-Oxopropanoate + CoA + NAD+ <=> Acetyl-CoA + CO2 + NADH + H+ (R00705, EC 1.2.1.18, 1.2.1.27). Catalysed by malonate-semialdehyde dehydrogenase (acetylating) / methylmalonate-semialdehyde dehydrogenase: mmsA (soil367_15275).
* 3-Oxopropanoate <=> Acetyl-CoA. 3-Oxopropanoate + CoA + NADP+ <=> Acetyl-CoA + CO2 + NADPH + H+ (R00706, EC 1.2.1.18). Catalysed by malonate-semialdehyde dehydrogenase (acetylating) / methylmalonate-semialdehyde dehydrogenase: mmsA.
* Dephospho-CoA <=> CoA. ATP + Dephospho-CoA <=> ADP + CoA (R00130, EC 2.7.1.24). Catalysed by dephospho-CoA kinase: soil367_11695.
* N-Acylsphingosine <=> Sphingosine. N-Acylsphingosine + H2O <=> Fatty acid + Sphingosine (R01494, EC 3.5.1.23). Catalysed by neutral ceramidase: soil367_15325.
* L-Serine <=> Pyruvate. L-Serine <=> Pyruvate + Ammonia (R00220, EC 4.3.1.19). Catalysed by threonine dehydratase: soil367_04930, ilvA.
* 3-Aminopropanal <=> beta-Alanine. 3-Aminopropanal + NAD+ + H2O <=> beta-Alanine + NADH + H+ (R00904, EC 1.2.1.3). Catalysed by aldehyde dehydrogenase (NAD+): soil367_02465.
* 8-Amino-7-(carboxyamino)nonanoate <=> Dethiobiotin. 8-Amino-7-(carboxyamino)nonanoate + ATP <=> Dethiobiotin + ADP + Orthophosphate (R12934, EC 6.3.3.3). Catalysed by dethiobiotin synthetase: bioD.
* CDP-4-dehydro-6-deoxy-D-glucose <=> CDP-4-dehydro-3,6-dideoxy-D-glucose. CDP-4-dehydro-3,6-dideoxy-D-glucose + NAD+ + H2O <=> CDP-4-dehydro-6-deoxy-D-glucose + NADH + H+ (R03391, EC 1.17.1.1). Catalysed by CDP-4-dehydro-6-deoxyglucose reductase, E3: soil367_16335.
* CDP-4-dehydro-6-deoxy-D-glucose <=> CDP-4-dehydro-3,6-dideoxy-D-glucose. CDP-4-dehydro-3,6-dideoxy-D-glucose + NADP+ + H2O <=> CDP-4-dehydro-6-deoxy-D-glucose + NADPH + H+ (R03392, EC 1.17.1.1). Catalysed by CDP-4-dehydro-6-deoxyglucose reductase, E3: soil367_16335.
* L-Histidine <=> Hercynine. L-Histidine + 3 S-Adenosyl-L-methionine + H+ <=> Hercynine + 3 S-Adenosyl-L-homocysteine (R01169, EC 2.1.1.44). Catalysed by L-histidine Nalpha-methyltransferase: egtD (soil367_11445), egtD (soil367_18465).
* 1D-myo-Inositol 3-phosphate <=> myo-Inositol. 1D-myo-Inositol 3-phosphate + H2O <=> myo-Inositol + Orthophosphate (R01187, EC 3.1.3.25). Catalysed by myo-inositol-1(or 4)-monophosphatase: soil367_08020, soil367_15665.
* L-Arginine <=> Agmatine. L-Arginine <=> Agmatine + CO2 (R00566, EC 4.1.1.19). Catalysed by arginine decarboxylase: soil367_16185.
* (S)-Malate <=> Pyruvate + CO2. (S)-Malate + NADP+ <=> Pyruvate + CO2 + NADPH + H+ (R00216, EC 1.1.1.40). Catalysed by malate dehydrogenase (oxaloacetate-decarboxylating)(NADP+): soil367_03445.
* Sulfate <=> Adenylyl sulfate. ATP + Sulfate <=> Diphosphate + Adenylyl sulfate (R00529, EC 2.7.7.4). Catalysed by sulfate adenylyltransferase subunit 1: soil367_11965; sulfate adenylyltransferase subunit 2: soil367_11960.
* 3'-Phosphoadenylyl sulfate <=> Sulfite. Thioredoxin + 3'-Phosphoadenylyl sulfate <=> Thioredoxin disulfide + Sulfite + Adenosine 3',5'-bisphosphate (R02021, EC 1.8.4.8). Catalysed by phosphoadenosine phosphosulfate reductase: soil367_09985.
* Sulfite <=> Hydrogen sulfide. Hydrogen sulfide + 3 NADP+ + 3 H2O <=> Sulfite + 3 NADPH + 3 H+ (R00858, EC 1.8.1.2). Catalysed by sulfite reductase (NADPH) hemoprotein beta-component: soil367_09675.
* Dihydrolipoylprotein <=> Lipoylprotein. Dihydrolipoylprotein + NAD+ <=> Lipoylprotein + NADH + H+ (R03815, EC 1.8.1.4). Catalysed by dihydrolipoyl dehydrogenase: lpdA, soil367_15650.
* UDP-alpha-D-galactose <=> UDP-glucose. UDP-glucose <=> UDP-alpha-D-galactose (R00291, EC 5.1.3.2). Catalysed by UDP-glucose 4-epimerase: galE (soil367_07675), soil367_09225.
* sn-Glycerol 3-phosphate <=> 1-Acyl-sn-glycerol 3-phosphate. sn-Glycerol 3-phosphate + Acyl-CoA <=> 1-Acyl-sn-glycerol 3-phosphate + CoA (R00851, EC 2.3.1.15). Catalysed by glycerol-3-phosphate O-acyltransferase: soil367_04850.
* 1-Acyl-sn-glycerol 3-phosphate <=> Phosphatidate. Phosphatidate + CoA <=> 1-Acyl-sn-glycerol 3-phosphate + Acyl-CoA (R02241, EC 2.3.1.51). Catalysed by 1-acyl-sn-glycerol-3-phosphate acyltransferase: soil367_14185; TAG lipase / steryl ester hydrolase / phospholipase A2 / LPA acyltransferase: soil367_10020, soil367_17575.
* 1,2-Diacyl-sn-glycerol <=> Triacylglycerol. Triacylglycerol + CoA <=> 1,2-Diacyl-sn-glycerol + Acyl-CoA (R02251, EC 2.3.1.20). Catalysed by wax synthase / diacylglycerol O-acyltransferase: soil367_00620, soil367_13760.
* 2,5-Dioxopentanoate <=> 2-Oxoglutarate. 2,5-Dioxopentanoate + NADP+ + H2O <=> 2-Oxoglutarate + NADPH + H+ (R00264, EC 1.2.1.3). Catalysed by aldehyde dehydrogenase (NAD+): soil367_02465.
* (S)-1-Pyrroline-5-carboxylate <=> L-Proline. L-Proline + NAD+ <=> (S)-1-Pyrroline-5-carboxylate + NADH + H+ (R01248, EC 1.5.1.2). Catalysed by pyrroline-5-carboxylate reductase: soil367_01830.
* Canthaxanthin <=> Phoenicoxanthin. Canthaxanthin + 2 Reduced ferredoxin + H+ + Oxygen <=> Phoenicoxanthin + 2 Oxidized ferredoxin + H2O (R07568, EC 1.14.15.24). Catalysed by beta-carotene 3-hydroxylase: soil367_17410.
* Phoenicoxanthin <=> Astaxanthin. Phoenicoxanthin + 2 Reduced ferredoxin + H+ + Oxygen <=> Astaxanthin + 2 Oxidized ferredoxin + H2O (R07572, EC 1.14.15.24). Catalysed by beta-carotene 3-hydroxylase: soil367_17410.
* Prephenate <=> Phenylpyruvate. Prephenate <=> Phenylpyruvate + H2O + CO2 (R01373, EC 4.2.1.51). Catalysed by chorismate mutase / prephenate dehydratase: soil367_07265.
* Phenylpyruvate <=> L-Phenylalanine. L-Phenylalanine + 2-Oxoglutarate <=> Phenylpyruvate + L-Glutamate (R00694, EC 2.6.1.1, 2.6.1.9). Catalysed by aspartate aminotransferase: soil367_07335; histidinol-phosphate aminotransferase: soil367_07270, soil367_11790.
* Prephenate <=> 3-(4-Hydroxyphenyl)pyruvate. Prephenate + NAD+ <=> 3-(4-Hydroxyphenyl)pyruvate + CO2 + NADH + H+ (R01728, EC 1.3.1.12). Catalysed by cyclohexadieny/prephenate dehydrogenase / 3-phosphoshikimate 1-carboxyvinyltransferase: soil367_07275.
* L-Ornithine <=> D-Ornithine (R00672, EC 5.1.1.10). Catalysed by amino-acid racemase: soil367_15420.
* L-Arogenate <=> L-Phenylalanine. L-Arogenate <=> L-Phenylalanine + H2O + CO2 (R00691, EC 4.2.1.51). Catalysed by chorismate mutase / prephenate dehydratase: soil367_07265.
* L-Ornithine <=> Putrescine. L-Ornithine <=> Putrescine + CO2 (R00670, EC 4.1.1.17). Catalysed by ornithine decarboxylase: soil367_00850.
* Methanol <=> Formaldehyde. Methanol + 2 Ferricytochrome cL <=> Formaldehyde + 2 Ferrocytochrome cL + 2 H+ (R01146, EC 1.1.2.10). Catalysed by lanthanide-dependent methanol dehydrogenase: soil367_13540.
* Hexadecanoic acid <=> Palmitoyl-CoA. ATP + Hexadecanoic acid + CoA <=> AMP + Palmitoyl-CoA + Diphosphate (R01280, EC 6.2.1.3). Catalysed by long-chain-fatty-acid---CoA ligase: soil367_10040, soil367_11210, soil367_13180.
* D-Ribose 5-phosphate <=> 5-Phospho-alpha-D-ribose 1-diphosphate. ATP + D-Ribose 5-phosphate <=> AMP + 5-Phospho-alpha-D-ribose 1-diphosphate (R01049, EC 2.7.6.1). Catalysed by ribose-phosphate pyrophosphokinase: soil367_04425, soil367_14805.
* 2-Oxoadipate <=> Glutaryl-CoA. 2-Oxoadipate + CoA + NAD+ <=> Glutaryl-CoA + CO2 + NADH + H+ (R01933, EC 1.2.1.-). Catalysed by dihydrolipoyl dehydrogenase: lpdA, soil367_15650; 2-oxoglutarate dehydrogenase E2 component (dihydrolipoamide succinyltransferase): soil367_08195.
* 3-Dehydroshikimate <=> 3,4-Dihydroxybenzoate. 3-Dehydroshikimate <=> 3,4-Dihydroxybenzoate + H2O (R01627, EC 4.2.1.118). Catalysed by 3-dehydroshikimate dehydratase: soil367_15790.
* 3,4-Dihydroxybenzoate <=> (3,4-Dihydroxybenzoyl)adenylate. ATP + 3,4-Dihydroxybenzoate <=> Diphosphate + (3,4-Dihydroxybenzoyl)adenylate (R12576, EC 6.2.1.62). Catalysed by 3,4-dihydroxybenzoate---[aryl-carrier protein] ligase: soil367_15780.
* (3,4-Dihydroxybenzoyl)adenylate <=> 3,4-Dihydroxybenzoyl-[aryl-carrier protein]. (3,4-Dihydroxybenzoyl)adenylate + Aryl-carrier protein <=> AMP + 3,4-Dihydroxybenzoyl-[aryl-carrier protein] (R12577, EC 6.2.1.62). Catalysed by 3,4-dihydroxybenzoate---[aryl-carrier protein] ligase: soil367_15780.
* Malonyl-[acyl-carrier protein] + Hexadecanoyl-[acp] <=> 3-Oxostearoyl-[acp]. Hexadecanoyl-[acp] + Malonyl-[acyl-carrier protein] <=> 3-Oxostearoyl-[acp] + Acyl-carrier protein + CO2 (R07762, EC 2.3.1.179, 2.3.1.41). Catalysed by 3-oxoacyl-[acyl-carrier-protein] synthase I: soil367_04220, soil367_17500; 3-oxoacyl-[acyl-carrier-protein] synthase II: fabF.
* 3-Oxostearoyl-[acp] <=> (3R)-3-Hydroxyoctadecanoyl-[acyl-carrier protein]. 3-Oxostearoyl-[acp] + NADPH + H+ <=> (3R)-3-Hydroxyoctadecanoyl-[acyl-carrier protein] + NADP+ (R07763, EC 1.1.1.100). Catalysed by 3-oxoacyl-[acyl-carrier protein] reductase: soil367_06060, soil367_06540, soil367_10925, soil367_11005.
* (3R)-3-Hydroxyoctadecanoyl-[acyl-carrier protein] <=> (2E)-Octadecenoyl-[acp]. (3R)-3-Hydroxyoctadecanoyl-[acyl-carrier protein] <=> (2E)-Octadecenoyl-[acp] + H2O (R07764, EC 2.3.1.-, 4.2.1.-). Catalysed by 3-hydroxyacyl-[acyl-carrier-protein] dehydratase: fabZ.
* (2E)-Octadecenoyl-[acp] <=> Octadecanoyl-[acyl-carrier protein]. (2E)-Octadecenoyl-[acp] + NADH + H+ <=> Octadecanoyl-[acyl-carrier protein] + NAD+ (R07765, EC 1.3.1.9). Catalysed by enoyl-[acyl-carrier protein] reductase I: soil367_09760.
* Retinol <=> Retinal. Retinol + NAD+ <=> Retinal + NADH + H+ (R02124, EC 1.1.1.1). Catalysed by S-(hydroxymethyl)glutathione dehydrogenase / alcohol dehydrogenase: soil367_17810.
* Links beta-Carotene and Zeaxanthin. beta-Carotene + 4 Reduced ferredoxin + 2 H+ + 2 Oxygen <=> Zeaxanthin + 4 Oxidized ferredoxin + 2 H2O (R09747, EC 1.14.15.24). Catalysed by beta-carotene 3-hydroxylase: soil367_17410.
* CoA <=> Acyl-carrier protein. CoA + Apo-[acyl-carrier protein] <=> Adenosine 3',5'-bisphosphate + Acyl-carrier protein (R01625, EC 2.7.8.-). Catalysed by 4'-phosphopantetheinyl transferase: soil367_00480.
* Acyl-carrier protein <=> Pantetheine 4'-phosphate. Acyl-carrier protein + H2O <=> Pantetheine 4'-phosphate + Apo-[acyl-carrier protein] (R01623, EC 3.1.4.14). Catalysed by acyl carrier protein phosphodiesterase: soil367_08750.
* Pantetheine 4'-phosphate <=> Dephospho-CoA. Dephospho-CoA + H2O <=> Pantetheine 4'-phosphate + AMP (R03036, EC 3.6.1.9). Catalysed by nucleoside triphosphate diphosphatase: soil367_04795.
* Hexadecanoyl-[acp] <=> Hexadecenoyl-[acyl-carrier protein]. Hexadecanoyl-[acp] + 2 Reduced ferredoxin + Oxygen + 2 H+ <=> Hexadecenoyl-[acyl-carrier protein] + 2 Oxidized ferredoxin + 2 H2O (R08161, EC 1.14.19.2). Catalysed by acyl-[acyl-carrier protein] desaturase: soil367_07605.
* Acetoacetyl-CoA <=> Acetoacetate. ATP + Acetoacetate + CoA <=> AMP + Diphosphate + Acetoacetyl-CoA (R01357, EC 6.2.1.16). Catalysed by acetoacetyl-CoA synthetase: soil367_05285.
* (S)-3-Hydroxybutanoyl-CoA <=> (R)-3-Hydroxybutanoyl-CoA (R03276, EC 5.1.2.3). Catalysed by 3-hydroxyacyl-CoA dehydrogenase / enoyl-CoA hydratase / 3-hydroxybutyryl-CoA epimerase: soil367_06185; 3-hydroxyacyl-CoA dehydrogenase / enoyl-CoA hydratase / 3-hydroxybutyryl-CoA epimerase / enoyl-CoA isomerase: soil367_08145.
* (R)-3-Hydroxybutanoyl-CoA <=> Poly-beta-hydroxybutyrate. n (R)-3-Hydroxybutanoyl-CoA <=> Poly-beta-hydroxybutyrate + n CoA (R04254, EC 2.3.1.304). Catalysed by poly[(R)-3-hydroxyalkanoate] polymerase subunit PhaC: soil367_04550.
* 3-Oxopropanoate <=> beta-Alanine. beta-Alanine + 2-Oxoglutarate <=> 3-Oxopropanoate + L-Glutamate (R00908, EC 2.6.1.19). Catalysed by 4-aminobutyrate aminotransferase / (S)-3-amino-2-methylpropionate transaminase / 5-aminovalerate transaminase: gabT.
* Propanoyl-CoA <=> Propanoyl phosphate. Propanoyl-CoA + Orthophosphate <=> Propanoyl phosphate + CoA (R00921, EC 2.3.1.8). Catalysed by phosphate acetyltransferase: soil367_08090.
* Propanoyl-CoA <=> 2-Methylacetoacetyl-CoA. Propanoyl-CoA + Acetyl-CoA <=> CoA + 2-Methylacetoacetyl-CoA (R00927, EC 2.3.1.16). Catalysed by acetyl-CoA acyltransferase: soil367_02450, soil367_07320, soil367_08150.
* L-Glutamate <=> L-Glutamine. L-Glutamine + H2O <=> L-Glutamate + Ammonia (R00256, EC 6.3.5.5). Catalysed by carbamoyl-phosphate synthase large subunit: soil367_13695; carbamoyl-phosphate synthase small subunit: soil367_13700.
* L-Glutamate <=> D-Glutamate (R00260, EC 5.1.1.3). Catalysed by glutamate racemase: soil367_04860.
* 2-Oxoglutarate <=> L-Glutamate. 2 L-Glutamate + NADP+ <=> L-Glutamine + 2-Oxoglutarate + NADPH + H+ (R00114, EC 1.4.1.13). Catalysed by glutamate synthase (NADPH) large chain: soil367_03505; glutamate synthase (NADPH) small chain: soil367_03510.
* L-Glutamate <=> (S)-1-Pyrroline-5-carboxylate. (S)-1-Pyrroline-5-carboxylate + NAD+ + 2 H2O <=> L-Glutamate + NADH + H+ (R00707, EC 1.2.1.88). Catalysed by RHH-type transcriptional regulator, proline utilization regulon repressor / proline dehydrogenase / delta 1-pyrroline-5-carboxylate dehydrogenase: soil367_06575.
* 2-Oxoglutarate <=> L-Glutamate. L-Glutamate + NAD+ + H2O <=> 2-Oxoglutarate + Ammonia + NADH + H+ (R00243, EC 1.4.1.2). Catalysed by glutamate dehydrogenase: soil367_07170.
* (4R)-4-Hydroxy-2-oxoglutarate <=> L-erythro-4-Hydroxyglutamate. L-erythro-4-Hydroxyglutamate + 2-Oxoglutarate <=> (4R)-4-Hydroxy-2-oxoglutarate + L-Glutamate (R05052, EC 2.6.1.1). Catalysed by aspartate aminotransferase: soil367_07335.
* L-erythro-4-Hydroxyglutamate <=> L-1-Pyrroline-3-hydroxy-5-carboxylate. L-1-Pyrroline-3-hydroxy-5-carboxylate + NAD+ + 2 H2O <=> L-erythro-4-Hydroxyglutamate + NADH + H+ (R04444, EC 1.2.1.88). Catalysed by RHH-type transcriptional regulator, proline utilization regulon repressor / proline dehydrogenase / delta 1-pyrroline-5-carboxylate dehydrogenase: soil367_06575.
* L-erythro-4-Hydroxyglutamate <=> L-1-Pyrroline-3-hydroxy-5-carboxylate. L-1-Pyrroline-3-hydroxy-5-carboxylate + NADP+ + 2 H2O <=> L-erythro-4-Hydroxyglutamate + NADPH + H+ (R04445, EC 1.2.1.88). Catalysed by RHH-type transcriptional regulator, proline utilization regulon repressor / proline dehydrogenase / delta 1-pyrroline-5-carboxylate dehydrogenase: soil367_06575.
* L-erythro-4-Hydroxyglutamate <=> L-4-Hydroxyglutamate semialdehyde. L-erythro-4-Hydroxyglutamate + NADH + H+ <=> L-4-Hydroxyglutamate semialdehyde + NAD+ + H2O (R05051, EC 1.2.1.88). Catalysed by RHH-type transcriptional regulator, proline utilization regulon repressor / proline dehydrogenase / delta 1-pyrroline-5-carboxylate dehydrogenase: soil367_06575.
* Ammonia <=> Carbamoyl phosphate. ATP + Ammonia + HCO3- <=> ADP + Carbamoyl phosphate + H2O (R00150, EC 2.7.2.2). Catalysed by carbamate kinase: arcC (soil367_14990).
* Pyruvate <=> (S)-Lactate. (S)-Lactate + 2 Ferricytochrome c <=> Pyruvate + 2 Ferrocytochrome c + 2 H+ (R00196, EC 1.1.2.3). Catalysed by L-lactate dehydrogenase (cytochrome): soil367_15110.
* Acetate <=> Acetyl adenylate. ATP + Acetate <=> Diphosphate + Acetyl adenylate (R00316, EC 6.2.1.1). Catalysed by acetyl-CoA synthetase: acs.
* Acetyl adenylate <=> Acetyl-CoA. Acetyl adenylate + CoA <=> AMP + Acetyl-CoA (R00236, EC 6.2.1.1). Catalysed by acetyl-CoA synthetase: acs.
* Acetaldehyde <=> Acetate. Acetaldehyde + NAD+ + H2O <=> Acetate + NADH + H+ (R00710, EC 1.2.1.3). Catalysed by aldehyde dehydrogenase (NAD+): soil367_02465.
* Acetyl phosphate <=> Acetate. Acetyl phosphate + H2O <=> Acetate + Orthophosphate (R00317, EC 3.6.1.7). Catalysed by acylphosphatase: soil367_07195.
* Pyruvate <=> Acetyl-CoA. Pyruvate + CoA + NAD+ <=> Acetyl-CoA + CO2 + NADH + H+ (R00209, EC 1.2.1.104). Catalysed by pyruvate dehydrogenase E1 component: aceE (soil367_13630); dihydrolipoyl dehydrogenase: lpdA, soil367_15650; pyruvate dehydrogenase E2 component (dihydrolipoyllysine-residue acetyltransferase): aceF (soil367_13625).
* L-Cysteate <=> 3-Sulfopyruvate. L-Cysteate + 2-Oxoglutarate <=> 3-Sulfopyruvate + L-Glutamate (R02433, EC 2.6.1.1). Catalysed by aspartate aminotransferase: soil367_07335.
* D-Alanine <=> D-Alanyl-D-alanine. ATP + 2 D-Alanine <=> ADP + Orthophosphate + D-Alanyl-D-alanine (R01150, EC 6.3.2.4). Catalysed by D-alanine-D-alanine ligase: soil367_03905.
* Pyruvate <=> Mercaptopyruvate. Mercaptopyruvate + Thioredoxin <=> Hydrogen sulfide + Pyruvate + Thioredoxin disulfide (R03105, EC 2.8.1.2). Catalysed by thiosulfate/3-mercaptopyruvate sulfurtransferase: soil367_12185.
* L-Cysteine <=> D-Cysteine (R00903, EC 5.1.1.10). Catalysed by amino-acid racemase: soil367_15420.
* Pyruvate <=> Acetate. Pyruvate + Ubiquinone + H2O <=> Acetate + Ubiquinol + CO2 (R03145, EC 1.2.5.1). Catalysed by pyruvate dehydrogenase (quinone): soil367_13265.
* 3-Sulfinylpyruvate <=> 3-Sulfino-L-alanine. 3-Sulfino-L-alanine + 2-Oxoglutarate <=> 3-Sulfinylpyruvate + L-Glutamate (R02619, EC 2.6.1.1). Catalysed by aspartate aminotransferase: soil367_07335.
* L-Cysteine + [Enzyme]-cysteine <=> [Enzyme]-S-sulfanylcysteine. [Enzyme]-cysteine + L-Cysteine <=> [Enzyme]-S-sulfanylcysteine + L-Alanine (R07460, EC 2.8.1.7). Catalysed by cysteine desulfurase: soil367_08040, soil367_16955.
* 3-Sulfino-L-alanine <=> Hypotaurine. 3-Sulfino-L-alanine <=> Hypotaurine + CO2 (R02466, EC 4.1.1.15). Catalysed by glutamate decarboxylase: panP.
* Taurine <=> L-Cysteate. L-Cysteate <=> Taurine + CO2 (R01682, EC 4.1.1.15). Catalysed by glutamate decarboxylase: panP.
* Mercaptopyruvate <=> L-Cysteine. L-Cysteine + 2-Oxoglutarate <=> Mercaptopyruvate + Glutamate (R00896, EC 2.6.1.1). Catalysed by aspartate aminotransferase: soil367_07335.
* Phosphoenolpyruvate <=> Pyruvate. Nucleoside triphosphate + Pyruvate <=> NDP + Phosphoenolpyruvate (R02320, EC 2.7.1.40). Catalysed by pyruvate kinase: pyk.
* Oxaloacetate <=> L-Aspartate. L-Aspartate + H2O + Oxygen <=> Oxaloacetate + Ammonia + Hydrogen peroxide (R00357, EC 1.4.3.16). Catalysed by L-aspartate oxidase: soil367_04710.
* Oxaloacetate <=> Pyruvate. Oxaloacetate + 2 Sodium cation <=> Pyruvate + CO2 + 2 Sodium cation (R12212, EC 7.2.4.2). Catalysed by oxaloacetate decarboxylase (Na+ extruding) subunit alpha: oadA (soil367_10505); oxaloacetate decarboxylase (Na+ extruding) subunit gamma: soil367_10510; carboxybiotin decarboxylase: soil367_10500.
* Glyoxylate <=> Glycolate. Glycolate + NAD+ <=> Glyoxylate + NADH + H+ (R00717, EC 1.1.1.29). Catalysed by glycerate dehydrogenase: soil367_03285, soil367_17055.
* 2-Oxoglutarate <=> Succinyl-CoA. 2-Oxoglutarate + CoA + NAD+ <=> Succinyl-CoA + CO2 + NADH + H+ (R08549, EC 1.2.1.105). Catalysed by 2-oxoglutarate dehydrogenase E1 component: soil367_08190; dihydrolipoyl dehydrogenase: lpdA, soil367_15650; 2-oxoglutarate dehydrogenase E2 component (dihydrolipoamide succinyltransferase): soil367_08195.
* L-Glutamine <=> D-Glutamine (R00579, EC 5.1.1.10). Catalysed by amino-acid racemase: soil367_15420.
* 5'-Methylthioadenosine <=> 5'-S-Methyl-5'-thioinosine. 5'-Methylthioadenosine + H2O <=> 5'-S-Methyl-5'-thioinosine + Ammonia (R09660, EC 3.5.4.31). Catalysed by 5-methylthioadenosine/S-adenosylhomocysteine deaminase: soil367_06165, soil367_16820.
* 5'-S-Methyl-5'-thioinosine <=> S-Methyl-5-thio-D-ribose 1-phosphate. 5'-S-Methyl-5'-thioinosine + Orthophosphate <=> Hypoxanthine + S-Methyl-5-thio-D-ribose 1-phosphate (R09668, EC 2.4.2.44). Catalysed by 5'-methylthioinosine phosphorylase: soil367_06315.
* 2-Methylpropanoyl-CoA <=> 2-Methylprop-2-enoyl-CoA. 2-Methylpropanoyl-CoA + Acceptor <=> 2-Methylprop-2-enoyl-CoA + Reduced acceptor (R02661, EC 1.3.8.7). Catalysed by acyl-CoA dehydrogenase: soil367_02345, soil367_04960, soil367_15535, soil367_17020, soil367_17790.
* 2-Methylprop-2-enoyl-CoA <=> (S)-3-Hydroxyisobutyryl-CoA. 2-Methylprop-2-enoyl-CoA + H2O <=> (S)-3-Hydroxyisobutyryl-CoA (R04224, EC 4.2.1.17). Catalysed by enoyl-CoA hydratase: soil367_15270; 3-hydroxyacyl-CoA dehydrogenase / enoyl-CoA hydratase / 3-hydroxybutyryl-CoA epimerase: soil367_06185; 3-hydroxyacyl-CoA dehydrogenase / enoyl-CoA hydratase / 3-hydroxybutyryl-CoA epimerase / enoyl-CoA isomerase: soil367_08145.
* (S)-3-Hydroxyisobutyrate <=> (S)-Methylmalonate semialdehyde. (S)-3-Hydroxyisobutyrate + NAD+ <=> (S)-Methylmalonate semialdehyde + NADH + H+ (R05066, EC 1.1.1.31). Catalysed by 3-hydroxyisobutyrate dehydrogenase: mmsB (soil367_15265).
* (S)-Methylmalonate semialdehyde <=> Propanoyl-CoA. (S)-Methylmalonate semialdehyde + CoA + NAD+ <=> Propanoyl-CoA + CO2 + NADH + H+ (R00935, EC 1.2.1.27). Catalysed by malonate-semialdehyde dehydrogenase (acetylating) / methylmalonate-semialdehyde dehydrogenase: mmsA.
* (S)-Methylmalonate semialdehyde <=> Methylmalonate. (S)-Methylmalonate semialdehyde + NAD+ + H2O <=> Methylmalonate + NADH + H+ (R03869, EC 1.2.1.3). Catalysed by aldehyde dehydrogenase (NAD+): soil367_02465.
* (S)-Methylmalonate semialdehyde <=> L-3-Aminoisobutanoate. L-3-Aminoisobutanoate + 2-Oxoglutarate <=> (S)-Methylmalonate semialdehyde + L-Glutamate (R04188, EC 2.6.1.22). Catalysed by 4-aminobutyrate aminotransferase / (S)-3-amino-2-methylpropionate transaminase / 5-aminovalerate transaminase: gabT.
* (9Z,12Z,15Z)-Octadecatrienoic acid <=> Phosphatidylcholine. Phosphatidylcholine + H2O <=> 1-Acyl-sn-glycero-3-phosphocholine + (9Z,12Z,15Z)-Octadecatrienoic acid (R07859, EC 3.1.1.4). Catalysed by phospholipase A1/A2: soil367_16525; TAG lipase / steryl ester hydrolase / phospholipase A2 / LPA acyltransferase: soil367_10020, soil367_17575.
* (9Z,12Z,15Z)-Octadecatrienoic acid <=> Phosphatidylcholine. Phosphatidylcholine + H2O <=> 2-Acyl-sn-glycero-3-phosphocholine + (9Z,12Z,15Z)-Octadecatrienoic acid (R07860, EC 3.1.1.32). Catalysed by phospholipase A1/A2: soil367_16525.
* D-Phenylalanine <=> Phenylpyruvate. D-Phenylalanine + H2O + Quinone <=> Phenylpyruvate + Ammonia + Hydroquinone (R01374, EC 1.4.5.1). Catalysed by D-amino-acid dehydrogenase: soil367_12440.
* 2-Phenylacetamide <=> Phenylacetic acid. 2-Phenylacetamide + H2O <=> Phenylacetic acid + Ammonia (R02540, EC 3.5.1.4). Catalysed by amidase: soil367_09495, soil367_10910.
* Itaconate <=> Itaconyl-CoA. ATP + Itaconate + CoA <=> ADP + Orthophosphate + Itaconyl-CoA (R02404, EC 6.2.1.5). Catalysed by succinyl-CoA synthetase alpha subunit: soil367_08210; succinyl-CoA synthetase beta subunit: soil367_08205.
* D-Fructose 6-phosphate <=> D-Fructose 1,6-bisphosphate. Diphosphate + D-Fructose 6-phosphate <=> Orthophosphate + D-Fructose 1,6-bisphosphate (R00764, EC 2.7.1.90). Catalysed by ATP-dependent phosphofructokinase / diphosphate-dependent phosphofructokinase: soil367_04135.
* GTP <=> GMP. GTP + H2O <=> GMP + Diphosphate (R00426, EC 3.6.1.9). Catalysed by nucleoside triphosphate diphosphatase: soil367_04795.
* GMP <=> GDP. GDP + H2O <=> GMP + Orthophosphate (R00328, EC 3.6.1.6). Catalysed by soluble calcium-activated nucleotidase 1: soil367_13810.
* GTP <=> Guanosine 3'-diphosphate 5'-triphosphate. ATP + GTP <=> AMP + Guanosine 3'-diphosphate 5'-triphosphate (R00429, EC 2.7.6.5). Catalysed by GTP pyrophosphokinase: soil367_04790; GTP diphosphokinase / guanosine-3',5'-bis(diphosphate) 3'-diphosphatase: soil367_02290.
* Guanosine 3'-diphosphate 5'-triphosphate <=> Guanosine 3',5'-bis(diphosphate). Guanosine 3'-diphosphate 5'-triphosphate + H2O <=> Guanosine 3',5'-bis(diphosphate) + Orthophosphate (R03409, EC 3.6.1.11, 3.6.1.40). Catalysed by exopolyphosphatase / guanosine-5'-triphosphate,3'-diphosphate pyrophosphatase: ppx (soil367_16380).
* Guanosine 3',5'-bis(diphosphate) <=> GDP. Guanosine 3',5'-bis(diphosphate) + H2O <=> GDP + Diphosphate (R00336, EC 3.1.7.2). Catalysed by GTP diphosphokinase / guanosine-3',5'-bis(diphosphate) 3'-diphosphatase: soil367_02290.
* GDP <=> GTP. GTP + Pyruvate <=> GDP + Phosphoenolpyruvate (R00430, EC 2.7.1.40). Catalysed by pyruvate kinase: pyk.
* GTP <=> 3',5'-Cyclic GMP. GTP <=> 3',5'-Cyclic GMP + Diphosphate (R00434, EC 4.6.1.1). Catalysed by adenylate cyclase: soil367_07920.
* Guanine <=> GMP. GMP + Diphosphate <=> Guanine + 5-Phospho-alpha-D-ribose 1-diphosphate (R01229, EC 2.4.2.8). Catalysed by hypoxanthine phosphoribosyltransferase: soil367_16045.
* Xanthine <=> Xanthosine 5'-phosphate. Xanthosine 5'-phosphate + Diphosphate <=> Xanthine + 5-Phospho-alpha-D-ribose 1-diphosphate (R02142, EC 2.4.2.8). Catalysed by hypoxanthine phosphoribosyltransferase: soil367_16045.
* Xanthosine 5'-phosphate <=> Xanthosine. Xanthosine 5'-phosphate + H2O <=> Xanthosine + Orthophosphate (R02719, EC 3.1.3.5). Catalysed by 5'/3'-nucleotidase: soil367_02360, soil367_10740; 5'-nucleotidase / UDP-sugar diphosphatase: soil367_13865.
* dGTP <=> dGMP. dGTP + H2O <=> dGMP + Diphosphate (R01855, EC 3.6.1.-). Catalysed by XTP/dITP diphosphohydrolase: rdgB (soil367_01800).
* dGTP <=> Deoxyguanosine. dGTP + H2O <=> Deoxyguanosine + Triphosphate (R01856, EC 3.1.5.1). Catalysed by dGTPase: soil367_12740.
* Deoxyguanosine <=> dGMP. dGMP + H2O <=> Deoxyguanosine + Orthophosphate (R01968, EC 3.1.3.5, 3.1.3.89). Catalysed by 5'/3'-nucleotidase: soil367_02360, soil367_10740; 5'-deoxynucleotidase: soil367_00460; 5'-nucleotidase / UDP-sugar diphosphatase: soil367_13865.
* Dihydrofolate <=> Folate. Dihydrofolate + NAD+ <=> Folate + NADH + H+ (R02235, EC 1.5.1.3). Catalysed by dihydrofolate reductase: soil367_04000.
* Folate <=> Tetrahydrofolate. Tetrahydrofolate + 2 NAD+ <=> Folate + 2 NADH + 2 H+ (R00937, EC 1.5.1.3). Catalysed by dihydrofolate reductase: soil367_04000.
* Tetrahydrofolate <=> 10-Formyltetrahydrofolate. 10-Formyltetrahydrofolate + H2O <=> Formate + Tetrahydrofolate (R00944, EC 3.5.1.10). Catalysed by formyltetrahydrofolate deformylase: purU (soil367_07250).
* Folinic acid <=> 5,10-Methenyltetrahydrofolate. ATP + Folinic acid + H+ <=> ADP + Orthophosphate + 5,10-Methenyltetrahydrofolate (R02301, EC 6.3.3.2). Catalysed by 5-formyltetrahydrofolate cyclo-ligase: soil367_14125.
* Tetrahydrofolate <=> 10-Formyltetrahydrofolate. L-Methionyl-tRNA + 10-Formyltetrahydrofolate <=> Tetrahydrofolate + N-Formylmethionyl-tRNA (R03940, EC 2.1.2.9). Catalysed by methionyl-tRNA formyltransferase: soil367_00115.
* Tetrahydrofolate <=> 5,10-Methenyltetrahydrofolate. 5'-Phosphoribosylglycinamide + 5,10-Methenyltetrahydrofolate + H2O <=> 5'-Phosphoribosyl-N-formylglycinamide + Tetrahydrofolate (R04326, EC 2.1.2.2). Catalysed by phosphoribosylglycinamide formyltransferase 1: soil367_10645.
* Folate <=> Tetrahydrofolate. Tetrahydrofolate + 2 NADP+ <=> Folate + 2 NADPH + 2 H+ (R00940, EC 1.5.1.3). Catalysed by dihydrofolate reductase: soil367_04000.
* Dihydrofolate <=> Folate. Dihydrofolate + NADP+ <=> Folate + NADPH + H+ (R02236, EC 1.5.1.3). Catalysed by dihydrofolate reductase: soil367_04000.
* L-Methionine <=> Methanethiol. O-Acetyl-L-homoserine + Methanethiol <=> L-Methionine + Acetate (R00651, EC 2.5.1.49). Catalysed by O-acetylhomoserine (thiol)-lyase: soil367_15525.
* Thiosulfate <=> Sulfite. Thiosulfate + Cyanide ion <=> Sulfite + Thiocyanate (R01931, EC 2.8.1.1). Catalysed by thiosulfate/3-mercaptopyruvate sulfurtransferase: soil367_12185.
* P1,P4-Bis(5'-adenosyl)tetraphosphate <=> ADP. P1,P4-Bis(5'-adenosyl)tetraphosphate + H2O <=> 2 ADP (R00125, EC 3.6.1.41). Catalysed by bis(5'-nucleosyl)-tetraphosphatase (symmetrical): soil367_15690.
* AMP <=> Adenine. AMP + H2O <=> Adenine + D-Ribose 5-phosphate (R00182, EC 3.2.2.4). Catalysed by pyrimidine/purine-5'-nucleotide nucleosidase: soil367_16160.
* Adenosine <=> Adenine. Adenosine + Orthophosphate <=> Adenine + alpha-D-Ribose 1-phosphate (R01561, EC 2.4.2.1). Catalysed by purine-nucleoside/S-methyl-5'-thioadenosine phosphorylase / adenosine deaminase: pgeF.
* AMP <=> Adenine. AMP + Diphosphate <=> Adenine + 5-Phospho-alpha-D-ribose 1-diphosphate (R00190, EC 2.4.2.7). Catalysed by adenine phosphoribosyltransferase: soil367_12330.
* ATP <=> AMP. ATP + H2O <=> AMP + Diphosphate (R00087, EC 3.6.1.9). Catalysed by nucleoside triphosphate diphosphatase: soil367_04795.
* ATP <=> 3',5'-Cyclic AMP. ATP <=> 3',5'-Cyclic AMP + Diphosphate (R00089, EC 4.6.1.1). Catalysed by adenylate cyclase: soil367_07920.
* 3',5'-Cyclic AMP <=> AMP. 3',5'-Cyclic AMP + H2O <=> AMP (R00191, EC 3.1.4.53). Catalysed by 3',5'-cyclic-AMP phosphodiesterase: soil367_03250.
* dATP <=> dADP. dATP + Pyruvate <=> dADP + Phosphoenolpyruvate (R01138, EC 2.7.1.40). Catalysed by pyruvate kinase: pyk.
* dADP <=> dAMP. ATP + dAMP <=> ADP + dADP (R01547, EC 2.7.4.3). Catalysed by adenylate kinase: soil367_04820.
* dAMP <=> Deoxyadenosine. dAMP + H2O <=> Deoxyadenosine + Orthophosphate (R02088, EC 3.1.3.5, 3.1.3.89). Catalysed by 5'/3'-nucleotidase: soil367_02360, soil367_10740; 5'-deoxynucleotidase: soil367_00460; 5'-nucleotidase / UDP-sugar diphosphatase: soil367_13865.
